bin72.mdl (vicru93/Community-scale-metabolic-modelling-in-AD): Alanine, aspartate and glutamate metabolism
Organism: an organism or community that the file does not name
16 reactions and 35 genes.
The model file names no subsystems; reactions are grouped by the subsystem or pathway that their identifiers have in BiGG, VMH, KEGG or MetaCyc, so a group may be only a fragment of its pathway.

reaction | equation | compartment | EC | gene rule | PMID
rxn00113_c0: Carbon-dioxide:ammonia ligase (ADP-forming,carbamate-phosphorylating) | H2O + 2 ATP + CO2 + NH3 -> 2 ADP + Phosphate + 3 H+ + Carbamoylphosphate | cytosol | 6.3.4.16 | bin72.fa_assembly.RAST.CDS.2551_mRNA and bin72.fa_assembly.RAST.CDS.2551 | -
rxn00278_c0: L-Alanine:NAD+ oxidoreductase (deaminating) | H2O + NAD + L-Alanine <-> NADH + NH3 + Pyruvate + H+ | cytosol | 1.4.1.1 | bin72.fa_assembly.RAST.CDS.1284_mRNA and bin72.fa_assembly.RAST.CDS.1284 | -
rxn00191_c0: L-Alanine:2-oxoglutarate aminotransferase | 2-Oxoglutarate + L-Alanine <-> Pyruvate + L-Glutamate | cytosol | 2.6.1.2 | bin72.fa_assembly.RAST.CDS.2738 and bin72.fa_assembly.RAST.CDS.2738_mRNA | -
rxn00555_c0: L-glutamine:D-fructose-6-phosphate isomerase (deaminating) | L-Glutamine + D-fructose-6-phosphate <-> L-Glutamate + D-Glucosamine phosphate | cytosol | 2.6.1.16 | bin72.fa_assembly.RAST.CDS.479_mRNA and bin72.fa_assembly.RAST.CDS.479 | -
rxn00187_c0: L-Glutamate:ammonia ligase (ADP-forming) | ATP + NH3 + L-Glutamate -> ADP + Phosphate + L-Glutamine + H+ | cytosol | 6.3.1.2 | bin72.fa_assembly.RAST.CDS.588 and bin72.fa_assembly.RAST.CDS.588_mRNA | -
rxn00416_c0: L-aspartate:L-glutamine amido-ligase (AMP-forming) | H2O + ATP + L-Aspartate + L-Glutamine -> PPi + AMP + L-Glutamate + 2 H+ + L-Asparagine | cytosol | 6.3.5.4 | bin72.fa_assembly.RAST.CDS.244_mRNA and bin72.fa_assembly.RAST.CDS.245 and bin72.fa_assembly.RAST.CDS.742 and bin72.fa_assembly.RAST.CDS.244 and bin72.fa_assembly.RAST.CDS.742_mRNA and bin72.fa_assembly.RAST.CDS.245_mRNA and bin72.fa_assembly.RAST.CDS.1992 and bin72.fa_assembly.RAST.CDS.1992_mRNA | -
rxn00184_c0: L-Glutamate:NADP+ oxidoreductase (deaminating) | H2O + NADP + L-Glutamate <-> NADPH + NH3 + 2-Oxoglutarate + H+ | cytosol | 1.4.1.3, 1.4.1.4 | (bin72.fa_assembly.RAST.CDS.973 and bin72.fa_assembly.RAST.CDS.973_mRNA) or (bin72.fa_assembly.RAST.CDS.2604 and bin72.fa_assembly.RAST.CDS.2602_mRNA and bin72.fa_assembly.RAST.CDS.2603 and bin72.fa_assembly.RAST.CDS.2604_mRNA and bin72.fa_assembly.RAST.CDS.2603_mRNA and bin72.fa_assembly.RAST.CDS.2602) | -
rxn00260_c0: L-Aspartate:2-oxoglutarate aminotransferase | 2-Oxoglutarate + L-Aspartate <-> L-Glutamate + Oxaloacetate | cytosol | 2.6.1.1 | bin72.fa_assembly.RAST.CDS.1643_mRNA and bin72.fa_assembly.RAST.CDS.1643 | -
rxn00085_c0: L-Glutamate:NADP+ oxidoreductase (transaminating) | NADP + 2 L-Glutamate <-> NADPH + 2-Oxoglutarate + L-Glutamine + H+ | cytosol | 1.4.1.13 | bin72.fa_assembly.RAST.CDS.2604 and bin72.fa_assembly.RAST.CDS.2602_mRNA and bin72.fa_assembly.RAST.CDS.2603 and bin72.fa_assembly.RAST.CDS.2604_mRNA and bin72.fa_assembly.RAST.CDS.2603_mRNA and bin72.fa_assembly.RAST.CDS.2602 | -
rxn00504_c0: (S)-1-pyrroline-5-carboxylate:NADP+ oxidoreductase | 2 H2O + NADP + 1-Pyrroline-5-carboxylate <-> NADPH + L-Glutamate + H+ | cytosol | 1.5.1.12 | bin72.fa_assembly.RAST.CDS.2082 | -
rxn00342_c0: L-Asparagine amidohydrolase | H2O + L-Asparagine -> NH3 + L-Aspartate | cytosol | 3.5.1.1, 3.5.1.38 | bin72.fa_assembly.RAST.CDS.1461 and bin72.fa_assembly.RAST.CDS.1461_mRNA | -
rxn00262_c0: L-Aspartic acid:oxygen oxidoreductase (deaminating) | H2O + O2 + L-Aspartate -> NH3 + H2O2 + Oxaloacetate | cytosol | 1.4.3.16, 1.4.3.2 | bin72.fa_assembly.RAST.CDS.48_mRNA and bin72.fa_assembly.RAST.CDS.48 | -
rxn00348_c0: aspartate racemase | L-Aspartate <-> D-Aspartate | cytosol | 5.1.1.13 | bin72.fa_assembly.RAST.CDS.2404_mRNA and bin72.fa_assembly.RAST.CDS.2404 | -
rxn01434_c0: L-Citrulline:L-aspartate ligase (AMP-forming) | ATP + L-Aspartate + Citrulline -> PPi + AMP + 2 H+ + L-Argininosuccinate | cytosol | 6.3.4.5 | - | -
rxn00802_c0: 2-(Nomega-L-arginino)succinate arginine-lyase (fumarate-forming) | L-Argininosuccinate -> L-Arginine + Fumarate | cytosol | 4.3.2.1 | - | -
rxn00272_c0: L-Alanine:glyoxylate aminotransferase | L-Alanine + Glyoxalate -> Pyruvate + Glycine | cytosol | 2.6.1.44 | - | -

Genes: bin72.fa_assembly.RAST.CDS.48_mRNA, bin72.fa_assembly.RAST.CDS.48, bin72.fa_assembly.RAST.CDS.244_mRNA, bin72.fa_assembly.RAST.CDS.245, bin72.fa_assembly.RAST.CDS.742, bin72.fa_assembly.RAST.CDS.244, bin72.fa_assembly.RAST.CDS.742_mRNA, bin72.fa_assembly.RAST.CDS.245_mRNA, bin72.fa_assembly.RAST.CDS.1992, bin72.fa_assembly.RAST.CDS.1992_mRNA, bin72.fa_assembly.RAST.CDS.2738, bin72.fa_assembly.RAST.CDS.2738_mRNA, bin72.fa_assembly.RAST.CDS.479_mRNA, bin72.fa_assembly.RAST.CDS.479, bin72.fa_assembly.RAST.CDS.2404_mRNA, bin72.fa_assembly.RAST.CDS.2404, bin72.fa_assembly.RAST.CDS.588, bin72.fa_assembly.RAST.CDS.588_mRNA, bin72.fa_assembly.RAST.CDS.2551_mRNA, bin72.fa_assembly.RAST.CDS.2551, bin72.fa_assembly.RAST.CDS.973, bin72.fa_assembly.RAST.CDS.973_mRNA, bin72.fa_assembly.RAST.CDS.2604, bin72.fa_assembly.RAST.CDS.2602_mRNA, bin72.fa_assembly.RAST.CDS.2603, bin72.fa_assembly.RAST.CDS.2604_mRNA, bin72.fa_assembly.RAST.CDS.2603_mRNA, bin72.fa_assembly.RAST.CDS.2602, bin72.fa_assembly.RAST.CDS.1284_mRNA, bin72.fa_assembly.RAST.CDS.1284, bin72.fa_assembly.RAST.CDS.1643_mRNA, bin72.fa_assembly.RAST.CDS.1643, bin72.fa_assembly.RAST.CDS.1461, bin72.fa_assembly.RAST.CDS.1461_mRNA, bin72.fa_assembly.RAST.CDS.2082